Cardiolipin Biosynthesis CL(11:0/i-16:0/i-17:0/i-19:0) (SMP0188336)

Organism: Homo sapiens
Category: Metabolite Pathway / Metabolic

Reactions among these elements:
1. Dihydroxyacetone phosphate + NADH => Glycerol 3-phosphate + NAD; catalysed by Glycerol-3-phosphate dehydrogenase [NAD(+)], cytoplasmic (GPD1)

Proteins:
Glycerol-3-phosphate dehydrogenase [NAD(+)], cytoplasmic (GPD1, P21695); 1-Acyl-sn-glycerol-3-phosphate acyltransferase epsilon (AGPAT5, Q9NUQ2); Phosphatidate cytidylyltransferase 2 (CDS2, O95674); CDP-diacylglycerol--glycerol-3-phosphate 3-phosphatidyltransferase, mitochondrial (PGS1, Q32NB8); Phosphatidylglycerophosphatase and protein-tyrosine phosphatase 1 (PTPMT1, Q8WUK0); Cardiolipin synthase (CRLS1, Q9UJA2); Glycerol-3-phosphate acyltransferase

Genes in the diagram:
GPAM

Metabolites:
CDP-DG(i-17:0/i-19:0); Coenzyme A; Cytidine monophosphate; Cytidine triphosphate; Dihydroxyacetone phosphate; Glycerol 3-phosphate; Hydrogen Ion; Isohexadecanoyl-CoA; NAD; NADH; PG(16:0/16:0); Phosphate; Pyrophosphate; Undecanoyl-CoA; Water

Summary:
Cardiolipin (CL) is an important component of the inner mitochondrial membrane where it constitutes about 20% of the total lipid composition. It is essential for the optimal function of numerous enzymes that are involved in mitochondrial energy metabolism (Wikipedia). Cardiolipin biosynthesis occurs mainly in the mitochondria, but there also exists an alternative synthesis route for CDP-diacylglycerol that takes place in the endoplasmic reticulum. This second route may supplement this pathway. All membrane-localized enzymes are coloured dark green in the image. First, dihydroxyacetone phosphate (or glycerone phosphate) from glycolysis is used by the cytosolic enzyme glycerol-3-phosphate dehydrogenase [NAD(+)] to synthesize sn-glycerol 3-phosphate. Second, the mitochondrial outer membrane enzyme glycerol-3-phosphate acyltransferase esterifies an acyl-group to the sn-1 position of sn-glycerol 3-phosphate to form 1-acyl-sn-glycerol 3-phosphate (lysophosphatidic acid or LPA). Third, the enzyme 1-acyl-sn-glycerol-3-phosphate acyltransferase converts LPA into phosphatidic acid (PA or 1,2-diacyl-sn-glycerol 3-phosphate) by esterifying an acyl-group to the sn-2 position of the glycerol backbone. PA is then transferred to the inner mitochondrial membrane to continue cardiolipin synthesis. Fourth, magnesium-dependent phosphatidate cytidylyltransferase catalyzes the conversion of PA into CDP-diacylglycerol. Fifth, CDP-diacylglycerol--glycerol-3-phosphate 3-phosphatidyltransferase synthesizes phosphatidylglycerophosphate (PGP). Sixth, phosphatidylglycerophosphatase and protein-tyrosine phosphatase dephosphorylates PGP to form phosphatidylglycerol (PG). Last, cardiolipin synthase catalyzes the synthesis of cardiolipin by transferring a phosphatidyl group from a second CDP-diacylglycerol to PG. It requires a divalent metal cation cofactor.

References:
PMID 16678169, PMID 21173190, PMID 22409430, PMID 16460752, PMID 24549054, PMID 7772607, PMID 14702039, PMID 17974005